One subsystem of AGORA2 Streptococcus pneumoniae GA52612, a genome-scale metabolic model of Streptococcus pneumoniae GA52612, version 2.01: 7 reactions and 6 genes.

- 5-amino-1-(5-phospho-D-ribosyl)imidazole-4-carboxylate + H+ -> 5-amino-1-(5-phospho-D-ribosyl)imidazole + CO2 in the cytosol. 5aizc decarboxylase (EC 4.1.1.21), encoded by (CN19_RS03385 and CN19_RS03390) or CN19_RS03390 or CN19_RS03385.
- 2-deoxyadenosine + phosphate <-> 2-Deoxy-D-ribose 1-phosphate + Adenine in the cytosol. Purine-Nucleoside Phosphorylase (Deoxyadenosine) (EC 2.4.2.1), encoded by CN19_RS06750 or CN19_RS06730.
- Deoxyguanosine + phosphate <-> 2-Deoxy-D-ribose 1-phosphate + Guanine in the cytosol. Purine-Nucleoside Phosphorylase (Deoxyguanosine) (EC 2.4.2.1, 2.4.2.4), encoded by CN19_RS06750 or CN19_RS06730.
- Deoxyinosine + phosphate <-> 2-Deoxy-D-ribose 1-phosphate + Hypoxanthine in the cytosol. Purine-Nucleoside Phosphorylase (Deoxyinosine) (EC 2.4.2.1, 2.4.2.4), encoded by CN19_RS06750 or CN19_RS06730.
- Inosine + phosphate <-> Hypoxanthine + alpha-D-Ribose 1-phosphate in the cytosol. Purine-Nucleoside Phosphorylase (Inosine) (EC 2.4.2.1, 2.4.2.15), encoded by CN19_RS06730 or CN19_RS06750.
- Guanosine + phosphate <-> Guanine + alpha-D-Ribose 1-phosphate in the cytosol. Purine-Nucleoside Phosphorylase (Guanosine) (EC 2.4.2.1, 2.4.2.15), encoded by CN19_RS06750 or CN19_RS06730.
- 5-Phospho-alpha-D-ribose 1-diphosphate + Xanthine -> Diphosphate + Xanthosine 5-phosphate in the cytosol. xanthine phosphoribosyltransferase (EC 2.4.2.22, 2.4.2.8), encoded by CN19_RS13570 or CN19_RS10615.

Subsystem: Purine catabolism